(16) Arginine biosynthesis in an organism or community that the file does not name
Subsystem of bacc_sp_cf (Porthmeus/MeMoMe), a genome-scale metabolic model of an organism or community that the file does not name. It holds 9 reactions.

1. N2-Acetyl-L-ornithine:2-oxoglutarate aminotransferase (rxn01637), EC 2.6.1.11
   2-Oxoglutarate + N-Acetylornithine ⇌ L-Glutamate + 2-Acetamido-5-oxopentanoate  (cytosol)

2. Acetyl-CoA:L-glutamate N-acetyltransferase (rxn00192), EC 2.3.1.1
   L-Glutamate + Acetyl-CoA → H+ + N-Acetyl-L-glutamate + CoA  (cytosol)

3. ATP:N-acetyl-L-glutamate 5-phosphotransferase (rxn01917), EC 2.7.2.8
   ATP + N-Acetyl-L-glutamate ⇌ ADP + n-acetylglutamyl-phosphate  (cytosol)

4. N-Acetyl-L-glutamate-5-semialdehyde:NADP+ 5-oxidoreductase (rxn02465), EC 1.2.1.38
   NADPH + n-acetylglutamyl-phosphate + H+ → Phosphate + NADP + 2-Acetamido-5-oxopentanoate  (cytosol)

5. N2-Acetyl-L-ornithine amidohydrolase (rxn00469), EC 3.5.1.14, 3.5.1.16
   H2O + N-Acetylornithine ⇌ Acetate + Ornithine  (cytosol)

6. Carbamoyl-phosphate:L-ornithine carbamoyltransferase (rxn01019), EC 2.1.3.3
   Carbamoylphosphate + Ornithine → H+ + Phosphate + Citrulline  (cytosol)

7. L-Citrulline:L-aspartate ligase (AMP-forming) (rxn01434), EC 6.3.4.5
   ATP + L-Aspartate + Citrulline ⇌ PPi + L-Argininosuccinate + AMP + H+  (cytosol)

8. N-(L-Argininosuccinate) arginie-lyase (rxn00802), EC 4.3.2.1
   L-Argininosuccinate ⇌ Fumarate + L-Arginine  (cytosol)

9. Carbon-dioxide:L-glutamine amido-ligase (ADP-forming, (rxn00414), EC 6.3.5.5
   2 ATP + H2O + H2CO3 + L-Glutamine → 2 H+ + 2 ADP + Phosphate + L-Glutamate + Carbamoylphosphate  (cytosol)